One subsystem of Lactobacillus rossiae DSM 15814 (Tjmoutinho/Lactobacillus), a genome-scale metabolic model of Furfurilactobacillus rossiae DSM 15814: 7 reactions and 7 genes.
The model file names no subsystems; reactions are grouped by the subsystem or pathway that their identifiers have in BiGG, VMH, KEGG or MetaCyc, so a group may be only a fragment of its pathway.

reaction | equation | compartment | EC | gene rule | PMID
Succinate-semialdehyde:NADP+ oxidoreductase | H2O + NADP + 4-Oxobutanoate => NADPH + Succinate + 2 H+ | cytosol | 1.2.1.16, 1.2.1.79 | 1114972_._5_._peg_._62 | -
N-Acetyl-L-aspartate amidohydrolase | H2O + N-Acetyl-L-aspartate <=> Acetate + L-Aspartate | cytosol | 3.5.1.15 | 1114972_._5_._peg_._586 | -
L-Aspartate:2-oxoglutarate aminotransferase | 2-Oxoglutarate + L-Aspartate <=> L-Glutamate + Oxaloacetate | cytosol | 2.6.1.1 | 1114972_._5_._peg_._1329 or 1114972_._5_._peg_._1602 | -
L-Glutamate:ammonia ligase (ADP-forming) | ATP + NH3 + L-Glutamate => ADP + Phosphate + L-Glutamine + H+ | cytosol | 6.3.1.2 | 1114972_._5_._peg_._156 | -
L-glutamate 1-carboxy-lyase (4-aminobutanoate-forming) | L-Glutamate + H+ => CO2 + GABA | cytosol | 4.1.1.15 | 1114972_._5_._peg_._626 | -
Succinate-semialdehyde:NAD+ oxidoreductase | H2O + NAD + 4-Oxobutanoate => NADH + Succinate + 2 H+ | cytosol | 1.2.1.16, 1.2.1.24 | 1114972_._5_._peg_._62 | -
Carbon-dioxide:ammonia ligase (ADP-forming,carbamate-phosphorylating) | H2O + 2 ATP + CO2 + NH3 <=> 2 ADP + Phosphate + 3 H+ + Carbamoylphosphate | cytosol | 6.3.4.16, 6.3.4.16- | 1114972_._5_._peg_._1377 | -

Genes: 1114972_._5_._peg_._62, 1114972_._5_._peg_._586, 1114972_._5_._peg_._156, 1114972_._5_._peg_._1377, 1114972_._5_._peg_._1329, 1114972_._5_._peg_._1602, 1114972_._5_._peg_._626

Subsystem: Alanine, aspartate and glutamate metabolism